One subsystem of SRR9206322.asm1 (Gibbons-Lab/2021_microbiome_course_data), a genome-scale metabolic model of an organism or community that the file does not name: 6 reactions and 1 gene.
The model file names no subsystems; reactions are grouped by the subsystem or pathway that their identifiers have in BiGG, VMH, KEGG or MetaCyc, so a group may be only a fragment of its pathway.

reaction | equation | compartment | EC | gene rule | PMID
Betaine-aldehyde dehydrogenase | Betaine aldehyde + H2O + NADP+ → Glycine betaine + 2 H+ + NADPH | cytosol | 1.2.1.8 | - | -
CHOLINE-SULFATASE-RXN | Choline sulfate + H2O → Choline + H+ + Sulfate | cytosol | 3.1.6.6 | k141_26_118 | -
Carnitine 3 dehydrogenase | L-Carnitine + NAD+ → 3 dehydrocarnitine + H+ + NADH | cytosol | - | - | -
3 oxoacid CoA transferase  Succinyl CoA dehydrocarnitine | 3 dehydrocarnitine + Succinyl-CoA → 3 dehydrocarnitine coenzyme A + Succinate | cytosol | - | - | -
Glycine betaine CoA C acetyltransferase | CoA + 3 dehydrocarnitine coenzyme A ⇌ Acetyl-CoA + Glycine betaine coenzyme A | cytosol | - | - | -
Glycine betaine CoA thioesterase | Glycine betaine coenzyme A + H2O → CoA + Glycine betaine + H+ | cytosol | - | - | -

Subsystem: Alternate Carbon and Nitrogen source, Amines and Polyamines Metabolism